Exchange and demand reactions in Lactobacillus sp. HMSC08B12
Subsystem of Lactobacillus sp. HMSC08B12 (Tjmoutinho/Lactobacillus), a genome-scale metabolic model of Lactobacillus sp. HMSC08B12. It holds 92 reactions.

Boundary reactions, extracellular, both ways: L-methionine R-oxide; Pb; Glycine; H+; L-alanylglycine; ala-L-Thr-L; ala-L-glu-L; Salicin; Cd2+; GLUM; D-Fructose; H2O; Cu2+; D-Mannitol; Cys-Gly; NH3; L-Arginine; Ornithine; Maltose; Glycerol; Gly-Met; Phosphate; L-Methionine; Zn2+; ala-L-asp-L; Sucrose; Dulcose; Gly-Phe; D-Serine; L-Serine; D-Methionine; N-Acetyl-D-glucosamine; Butyro-betaine; Gly-Cys; Ursin; LACT; XAN; Gly-Gln; Riboflavin; Sorbitol; D-Alanine; Mg; D-Mannose; BET; Gly-Tyr; fe3; Na+; Co2+; ARSENOBETAINE; L-Methionine S-oxide; Hg2+; Ala-Leu; gly-asp-L; D-Glucose; TRHL; HYXN; crotonobetaine; gly-pro-L; Gly-Leu; BIOT; O2; gly-glu-L; Ala-Gln; Uracil; L-Glutamine; met-L-ala-L; gly-asn-L; K+; Ala-His; Thiamin; CELB; CO2; Heme; Spermidine; NADP; Sulfate; L-Valine; Menaquinone 7; Ca2+; Folate; L-Tryptophan; Dephospho-CoA; L-Lysine; Mn2+; L-Isoleucine; Putrescine; Cl-; Guanosine; meso-2,6-Diaminopimelate; ocdca; CoA.

Boundary reactions, cytosol, both ways: Biomass.